Pathway: Biosynthesis of cofactors - Burkholderia stabilis (part 1 of 2)
KEGG pathway bstl01240
Organism: Burkholderia stabilis (Prokaryotes > Bacteria > Betaproteobacteria > Burkholderia)
The steps and any description are KEGG's general ones. This genome's genes are matched to them by orthology.
Class: Pathway map

Heme biosynthesis, plants and bacteria, glutamate => heme (module M00121, complete in this genome):
(1) L-Glutamate => L-Glutamyl-tRNA(Glu). tRNA(Glu) + L-Glutamate + ATP <=> L-Glutamyl-tRNA(Glu) + Diphosphate + AMP (R05578, EC 6.1.1.17). Catalysed by glutamyl-tRNA synthetase: BBJ41_01600.
(2) L-Glutamyl-tRNA(Glu) => (S)-4-Amino-5-oxopentanoate. L-Glutamyl-tRNA(Glu) + NADPH + H+ <=> (S)-4-Amino-5-oxopentanoate + tRNA(Glu) + NADP+ (R04109, EC 1.2.1.70). Catalysed by glutamyl-tRNA reductase: BBJ41_12325.
(3) (S)-4-Amino-5-oxopentanoate => 5-Aminolevulinate. 5-Aminolevulinate <=> (S)-4-Amino-5-oxopentanoate (R02272, EC 5.4.3.8). Catalysed by glutamate-1-semialdehyde 2,1-aminomutase: BBJ41_07395, BBJ41_18440, BBJ41_27740.
(4) 5-Aminolevulinate => Porphobilinogen. 2 5-Aminolevulinate <=> Porphobilinogen + 2 H2O (R00036, EC 4.2.1.24). Catalysed by porphobilinogen synthase: BBJ41_11615.
(5) Porphobilinogen => Hydroxymethylbilane. 4 Porphobilinogen + H2O <=> Hydroxymethylbilane + 4 Ammonia (R00084, EC 2.5.1.61). Catalysed by hydroxymethylbilane synthase: BBJ41_16670.
(6) Hydroxymethylbilane => Uroporphyrinogen III. Hydroxymethylbilane <=> Uroporphyrinogen III + H2O (R03165, EC 4.2.1.75). Catalysed by uroporphyrinogen III methyltransferase / synthase: BBJ41_16675.
(7) Uroporphyrinogen III => Coproporphyrinogen III. Uroporphyrinogen III <=> Coproporphyrinogen III + 4 CO2 (R03197, EC 4.1.1.37). Catalysed by uroporphyrinogen decarboxylase: BBJ41_10125.
(8) Coproporphyrinogen III => Protoporphyrinogen IX. Coproporphyrinogen III + Oxygen <=> Protoporphyrinogen IX + 2 CO2 + 2 H2O (R03220, EC 1.3.3.3). Catalysed by coproporphyrinogen III oxidase: BBJ41_17470. Alternatively: Coproporphyrinogen III + 2 S-Adenosyl-L-methionine <=> Protoporphyrinogen IX + 2 CO2 + 2 L-Methionine + 2 5'-Deoxyadenosine (R06895, EC 1.3.98.3). Catalysed by oxygen-independent coproporphyrinogen III oxidase: BBJ41_07585.
(9) Protoporphyrinogen IX => Protoporphyrin. Protoporphyrinogen IX + 3 Acceptor <=> Protoporphyrin + 3 Reduced acceptor (R12605, EC 1.3.99.-). Catalysed by protoporphyrinogen IX oxidase: BBJ41_08960.
(10) Protoporphyrin => Heme. Protoporphyrin + Fe2+ <=> Heme + 2 H+ (R00310, EC 4.98.1.1). Catalysed by protoporphyrin/coproporphyrin ferrochelatase: BBJ41_08515.

Cobalamin biosynthesis, cobyrinate a,c-diamide => cobalamin (module M00122, complete in this genome):
(1) Cob(II)yrinate a,c diamide => Adenosyl cobyrinate a,c diamide. 2 ATP + 2 Cob(II)yrinate a,c diamide + [Reduced NADPH---hemoprotein reductase] <=> 2 Triphosphate + 2 Adenosyl cobyrinate a,c diamide + [Oxidized NADPH---hemoprotein reductase] (R12184, EC 2.5.1.17). Catalysed by cob(I)alamin adenosyltransferase: BBJ41_08565; cob(I)alamin adenosyltransferase: BBJ41_03790.
(2) Adenosyl cobyrinate a,c diamide => Adenosyl cobyrinate hexaamide. Adenosyl cobyrinate a,c diamide + 4 L-Glutamine + 4 ATP + 4 H2O <=> Adenosyl cobyrinate hexaamide + 4 L-Glutamate + 4 Orthophosphate + 4 ADP (R05225, EC 6.3.5.10). Catalysed by adenosylcobyric acid synthase: BBJ41_16565.
(3) Adenosyl cobyrinate hexaamide => Adenosyl cobinamide. ATP + Adenosyl cobyrinate hexaamide + (R)-1-Aminopropan-2-ol <=> ADP + Orthophosphate + Adenosyl cobinamide (R07302, EC 6.3.1.10). Catalysed by cobalamin biosynthesis protein CobC: BBJ41_16550; adenosylcobinamide-phosphate synthase: BBJ41_06770, BBJ41_16555.
(4) Adenosyl cobinamide => Adenosyl cobinamide phosphate. Adenosyl cobinamide + ATP <=> Adenosyl cobinamide phosphate + ADP (R05221, EC 2.7.1.156). Catalysed by adenosylcobinamide kinase / adenosylcobinamide-phosphate guanylyltransferase: BBJ41_16560. Alternatively: Adenosyl cobinamide + GTP <=> Adenosyl cobinamide phosphate + GDP (R06558, EC 2.7.1.156). Catalysed by adenosylcobinamide kinase / adenosylcobinamide-phosphate guanylyltransferase: BBJ41_16560.
- Alternative to steps 3-4: Adenosyl cobyrinate hexaamide => Adenosyl cobinamide phosphate. Adenosyl cobyrinate hexaamide + D-1-Aminopropan-2-ol O-phosphate + ATP <=> Adenosyl cobinamide phosphate + ADP + Orthophosphate (R06529, EC 6.3.1.10). Catalysed by cobalamin biosynthesis protein CobC: BBJ41_16550; adenosylcobinamide-phosphate synthase: BBJ41_06770, BBJ41_16555.
(5) Adenosyl cobinamide phosphate => Adenosine-GDP-cobinamide. Adenosyl cobinamide phosphate + GTP <=> Adenosine-GDP-cobinamide + Diphosphate (R05222, EC 2.7.7.62). Catalysed by adenosylcobinamide kinase / adenosylcobinamide-phosphate guanylyltransferase: BBJ41_16560.
(6) New starting compound: Dimethylbenzimidazole => N1-(5-Phospho-alpha-D-ribosyl)-5,6-dimethylbenzimidazole. Nicotinate D-ribonucleotide + Dimethylbenzimidazole <=> Nicotinate + N1-(5-Phospho-alpha-D-ribosyl)-5,6-dimethylbenzimidazole + H+ (R04148, EC 2.4.2.21). Catalysed by nicotinate-nucleotide--dimethylbenzimidazole phosphoribosyltransferase: BBJ41_16530.
(7) N1-(5-Phospho-alpha-D-ribosyl)-5,6-dimethylbenzimidazole => alpha-Ribazole. N1-(5-Phospho-alpha-D-ribosyl)-5,6-dimethylbenzimidazole + H2O <=> alpha-Ribazole + Orthophosphate (R04594, EC 3.1.3.73). Catalysed by alpha-ribazole phosphatase: BBJ41_16540.
(8) Adenosine-GDP-cobinamide + alpha-Ribazole => Cobamide coenzyme. Cobamide coenzyme + GMP <=> Adenosine-GDP-cobinamide + alpha-Ribazole (R05223, EC 2.7.8.26). Catalysed by adenosylcobinamide-GDP ribazoletransferase: BBJ41_16535.

Riboflavin biosynthesis, plants and bacteria, GTP => riboflavin/FMN/FAD (module M00125, complete in this genome):
(1) GTP => 2,5-Diamino-6-(5-phospho-D-ribosylamino)pyrimidin-4(3H)-one. GTP + 4 H2O <=> Formate + 2,5-Diamino-6-(5-phospho-D-ribosylamino)pyrimidin-4(3H)-one + 2 Orthophosphate (R00425, EC 3.5.4.25). Catalysed by GTP cyclohydrolase II: BBJ41_23115; 3,4-dihydroxy 2-butanone 4-phosphate synthase / GTP cyclohydrolase II: BBJ41_07425, BBJ41_20685.
(2) 2,5-Diamino-6-(5-phospho-D-ribosylamino)pyrimidin-4(3H)-one => 5-Amino-6-(5'-phosphoribosylamino)uracil. 2,5-Diamino-6-(5-phospho-D-ribosylamino)pyrimidin-4(3H)-one + H2O <=> 5-Amino-6-(5'-phosphoribosylamino)uracil + Ammonia (R03459, EC 3.5.4.26). Catalysed by diaminohydroxyphosphoribosylaminopyrimidine deaminase / 5-amino-6-(5-phosphoribosylamino)uracil reductase: BBJ41_07400.
(3) 5-Amino-6-(5'-phosphoribosylamino)uracil => 5-Amino-6-(5'-phospho-D-ribitylamino)uracil. 5-Amino-6-(5'-phospho-D-ribitylamino)uracil + NADP+ <=> 5-Amino-6-(5'-phosphoribosylamino)uracil + NADPH + H+ (R03458, EC 1.1.1.193). Catalysed by diaminohydroxyphosphoribosylaminopyrimidine deaminase / 5-amino-6-(5-phosphoribosylamino)uracil reductase: BBJ41_07400.
(4) 5-Amino-6-(5'-phospho-D-ribitylamino)uracil => 5-Amino-6-(1-D-ribitylamino)uracil. 5-Amino-6-(5'-phospho-D-ribitylamino)uracil + H2O <=> 5-Amino-6-(1-D-ribitylamino)uracil + Orthophosphate (R07280, EC 3.1.3.104). Catalysed by FMN hydrolase / 5-amino-6-(5-phospho-D-ribitylamino)uracil phosphatase: BBJ41_30580.
(5) New starting compound: D-Ribulose 5-phosphate => L-3,4-Dihydroxybutan-2-one 4-phosphate. D-Ribulose 5-phosphate <=> L-3,4-Dihydroxybutan-2-one 4-phosphate + Formate (R07281, EC 4.1.99.12). Catalysed by 3,4-dihydroxy 2-butanone 4-phosphate synthase: BBJ41_15325; 3,4-dihydroxy 2-butanone 4-phosphate synthase / GTP cyclohydrolase II: BBJ41_07425, BBJ41_20685.
(6) 5-Amino-6-(1-D-ribitylamino)uracil + L-3,4-Dihydroxybutan-2-one 4-phosphate => 6,7-Dimethyl-8-(D-ribityl)lumazine. 5-Amino-6-(1-D-ribitylamino)uracil + L-3,4-Dihydroxybutan-2-one 4-phosphate <=> 6,7-Dimethyl-8-(D-ribityl)lumazine + 2 H2O + Orthophosphate (R04457, EC 2.5.1.78). Catalysed by 6,7-dimethyl-8-ribityllumazine synthase: BBJ41_07430.
(7) 6,7-Dimethyl-8-(D-ribityl)lumazine => Riboflavin. 2 6,7-Dimethyl-8-(D-ribityl)lumazine <=> Riboflavin + 5-Amino-6-(1-D-ribitylamino)uracil (R00066, EC 2.5.1.9). Catalysed by riboflavin synthase: BBJ41_07405, BBJ41_31830.
(8) Riboflavin => FMN. ATP + Riboflavin <=> ADP + FMN (R00549, EC 2.7.1.26). Catalysed by riboflavin kinase / FMN adenylyltransferase: BBJ41_16245.
(9) FMN => FAD. ATP + FMN <=> Diphosphate + FAD (R00161, EC 2.7.7.2). Catalysed by riboflavin kinase / FMN adenylyltransferase: BBJ41_16245.

Ubiquinone biosynthesis, prokaryotes, chorismate (+ polyprenyl-PP) => ubiquinol (module M00117, complete in this genome):
(1) Chorismate <=> 4-Hydroxybenzoate. 4-Hydroxybenzoate + Pyruvate <=> Chorismate (R01302, EC 4.1.3.40). Catalysed by chorismate lyase: BBJ41_17220; chorismate lyase / 3-hydroxybenzoate synthase: BBJ41_14985.
(2) 4-Hydroxybenzoate + all-trans-Polyprenyl diphosphate => 4-Hydroxy-3-polyprenylbenzoate. all-trans-Polyprenyl diphosphate + 4-Hydroxybenzoate <=> 4-Hydroxy-3-polyprenylbenzoate + Diphosphate (R05000, EC 2.5.1.39). Catalysed by 4-hydroxybenzoate polyprenyltransferase: BBJ41_08600.
(3) 4-Hydroxy-3-polyprenylbenzoate => 2-Polyprenylphenol. 2-Polyprenylphenol + CO2 <=> 4-Hydroxy-3-polyprenylbenzoate (R04985, EC 4.1.1.98). Catalysed by 4-hydroxy-3-polyprenylbenzoate decarboxylase: BBJ41_07450; flavin prenyltransferase: BBJ41_12305, BBJ41_25085.
(4) 2-Polyprenylphenol => 2-Polyprenyl-6-hydroxyphenol. 2-Polyprenylphenol + NADPH + H+ + Oxygen <=> 2-Polyprenyl-6-hydroxyphenol + NADP+ + H2O (R08768, EC 1.14.13.240). Catalysed by 2-polyprenylphenol 6-hydroxylase: BBJ41_12385.
(5) 2-Polyprenyl-6-hydroxyphenol => 2-Polyprenyl-6-methoxyphenol. 2-Polyprenyl-6-hydroxyphenol + S-Adenosyl-L-methionine <=> 2-Polyprenyl-6-methoxyphenol + S-Adenosyl-L-homocysteine (R08769, EC 2.1.1.222). Catalysed by 2-polyprenyl-6-hydroxyphenyl methylase / 3-demethylubiquinone-9 3-methyltransferase: BBJ41_06965.
(6) 2-Polyprenyl-6-methoxyphenol => 2-Methoxy-6-all-trans-polyprenyl-1,4-benzoquinol. 2-Polyprenyl-6-methoxyphenol + Oxygen <=> 2-Methoxy-6-all-trans-polyprenyl-1,4-benzoquinol + H2O (R12658, EC 1.14.13.-). Catalysed by 2-octaprenyl-6-methoxyphenol hydroxylase: BBJ41_08775.
(7) 2-Methoxy-6-all-trans-polyprenyl-1,4-benzoquinol => 5-Methoxy-2-methyl-3-(all-trans-polyprenyl)benzene-1,4-diol. S-Adenosyl-L-methionine + 2-Methoxy-6-all-trans-polyprenyl-1,4-benzoquinol <=> S-Adenosyl-L-homocysteine + 5-Methoxy-2-methyl-3-(all-trans-polyprenyl)benzene-1,4-diol (R09737, EC 2.1.1.201). Catalysed by demethylmenaquinone methyltransferase / 2-methoxy-6-polyprenyl-1,4-benzoquinol methylase: BBJ41_15115.
(8) 5-Methoxy-2-methyl-3-(all-trans-polyprenyl)benzene-1,4-diol => 3-Demethylubiquinol. 5-Methoxy-2-methyl-3-(all-trans-polyprenyl)benzene-1,4-diol + Reduced acceptor + Oxygen <=> 3-Demethylubiquinol + Acceptor + H2O (R12067, EC 1.14.99.60). Catalysed by 3-demethoxyubiquinol 3-hydroxylase: BBJ41_09595.
(9) 3-Demethylubiquinol => Ubiquinol. S-Adenosyl-L-methionine + 3-Demethylubiquinol <=> S-Adenosyl-L-homocysteine + Ubiquinol (R12657, EC 2.1.1.64). Catalysed by 2-polyprenyl-6-hydroxyphenyl methylase / 3-demethylubiquinone-9 3-methyltransferase: BBJ41_06965.

NAD biosynthesis, tryptophan => quinolinate => NAD (module M00912, complete in this genome):
(1) L-Tryptophan => L-Formylkynurenine. L-Tryptophan + Oxygen <=> L-Formylkynurenine (R00678, EC 1.13.11.11). Catalysed by tryptophan 2,3-dioxygenase: BBJ41_15910, BBJ41_32965.
(2) L-Formylkynurenine => L-Kynurenine. L-Formylkynurenine + H2O <=> Formate + L-Kynurenine (R01959, EC 3.5.1.9). Catalysed by arylformamidase: BBJ41_03535; arylformamidase: BBJ41_15920.
(3) L-Kynurenine => 3-Hydroxy-L-kynurenine. L-Kynurenine + Oxygen + NADPH + H+ <=> 3-Hydroxy-L-kynurenine + NADP+ + H2O (R01960, EC 1.14.13.9). Catalysed by kynurenine 3-monooxygenase: BBJ41_32970.
(4) 3-Hydroxy-L-kynurenine => 3-Hydroxyanthranilate. 3-Hydroxy-L-kynurenine + H2O <=> 3-Hydroxyanthranilate + L-Alanine (R02668, EC 3.7.1.3). Catalysed by kynureninase: BBJ41_15915, BBJ41_33935.
(5) 3-Hydroxyanthranilate => 2-Amino-3-carboxymuconate semialdehyde. 3-Hydroxyanthranilate + Oxygen <=> 2-Amino-3-carboxymuconate semialdehyde (R02665, EC 1.13.11.6). Catalysed by 3-hydroxyanthranilate 3,4-dioxygenase: BBJ41_33945.
(6) 2-Amino-3-carboxymuconate semialdehyde => Quinolinate. Quinolinate + H2O <=> 2-Amino-3-carboxymuconate semialdehyde (R04293). Non-enzymatic.
(7) Quinolinate => Nicotinate D-ribonucleotide. Nicotinate D-ribonucleotide + Diphosphate + CO2 <=> Quinolinate + 5-Phospho-alpha-D-ribose 1-diphosphate (R03348, EC 2.4.2.19). Catalysed by nicotinate-nucleotide pyrophosphorylase (carboxylating): BBJ41_16275.
(8) Nicotinate D-ribonucleotide => Deamino-NAD+. ATP + Nicotinate D-ribonucleotide <=> Diphosphate + Deamino-NAD+ (R03005, EC 2.7.7.18). Catalysed by nicotinate-nucleotide adenylyltransferase: BBJ41_17465.
(9) Deamino-NAD+ => NAD+. ATP + Deamino-NAD+ + Ammonia <=> AMP + Diphosphate + NAD+ (R00189, EC 6.3.1.5). Catalysed by NAD+ synthase: BBJ41_26325. Alternatively: ATP + Deamino-NAD+ + L-Glutamine + H2O <=> AMP + Diphosphate + NAD+ + L-Glutamate (R00257, EC 6.3.5.1). Catalysed by NAD+ synthase (glutamine-hydrolysing): BBJ41_16725.

Tetrahydrofolate biosynthesis, GTP => THF (module M00126, complete in this genome):
(1) GTP => Formamidopyrimidine nucleoside triphosphate. GTP + H2O <=> Formamidopyrimidine nucleoside triphosphate (R00428, EC 3.5.4.16). Catalysed by GTP cyclohydrolase IA: BBJ41_28255; GTP cyclohydrolase IB: BBJ41_26630, BBJ41_32265.
(2) Formamidopyrimidine nucleoside triphosphate => 2,5-Diaminopyrimidine nucleoside triphosphate. Formamidopyrimidine nucleoside triphosphate + H2O <=> 2,5-Diaminopyrimidine nucleoside triphosphate + Formate (R05046, EC 3.5.4.16). Catalysed by GTP cyclohydrolase IA: BBJ41_28255; GTP cyclohydrolase IB: BBJ41_26630, BBJ41_32265.
(3) 2,5-Diaminopyrimidine nucleoside triphosphate <=> 2,5-Diamino-6-(5'-triphosphoryl-3',4'-trihydroxy-2'-oxopentyl)-amino-4-oxopyrimidine (R05048, EC 3.5.4.16). Catalysed by GTP cyclohydrolase IA: BBJ41_28255; GTP cyclohydrolase IB: BBJ41_26630, BBJ41_32265.
(4) 2,5-Diamino-6-(5'-triphosphoryl-3',4'-trihydroxy-2'-oxopentyl)-amino-4-oxopyrimidine => 7,8-Dihydroneopterin 3'-triphosphate. 7,8-Dihydroneopterin 3'-triphosphate + H2O <=> 2,5-Diamino-6-(5'-triphosphoryl-3',4'-trihydroxy-2'-oxopentyl)-amino-4-oxopyrimidine (R04639, EC 3.5.4.16). Catalysed by GTP cyclohydrolase IA: BBJ41_28255; GTP cyclohydrolase IB: BBJ41_26630, BBJ41_32265.
(5) 7,8-Dihydroneopterin 3'-triphosphate => Dihydroneopterin phosphate. 7,8-Dihydroneopterin 3'-triphosphate + H2O <=> Dihydroneopterin phosphate + Diphosphate (R04638, EC 3.6.1.67). Catalysed by dihydroneopterin triphosphate diphosphatase: BBJ41_15155.
(6) Dihydroneopterin phosphate => 7,8-Dihydroneopterin. Reaction R04621. No gene is listed for this step.
- Alternative to steps 5-6: 7,8-Dihydroneopterin 3'-triphosphate => 7,8-Dihydroneopterin. 7,8-Dihydroneopterin 3'-triphosphate + 3 H2O <=> 7,8-Dihydroneopterin + 3 Orthophosphate (R04620, EC 3.1.3.1). Catalysed by alkaline phosphatase: BBJ41_29245, BBJ41_29250.
(7) 7,8-Dihydroneopterin => 6-(Hydroxymethyl)-7,8-dihydropterin. 7,8-Dihydroneopterin <=> Glycolaldehyde + 6-(Hydroxymethyl)-7,8-dihydropterin (R03504, EC 4.1.2.25). Catalysed by 7,8-dihydroneopterin aldolase/epimerase/oxygenase: BBJ41_13710, BBJ41_25825.
(8) 6-(Hydroxymethyl)-7,8-dihydropterin => 6-Hydroxymethyl-7,8-dihydropterin diphosphate. ATP + 6-(Hydroxymethyl)-7,8-dihydropterin <=> AMP + 6-Hydroxymethyl-7,8-dihydropterin diphosphate (R03503, EC 2.7.6.3). Catalysed by 2-amino-4-hydroxy-6-hydroxymethyldihydropteridine diphosphokinase: BBJ41_08470.
(9) From the product of step 7: 6-(Hydroxymethyl)-7,8-dihydropterin => Dihydropteroate. 6-(Hydroxymethyl)-7,8-dihydropterin + 4-Aminobenzoate <=> Dihydropteroate + H2O (R03066, EC 2.5.1.15). Catalysed by dihydropteroate synthase: BBJ41_05620.
(10) From the product of step 8: 6-Hydroxymethyl-7,8-dihydropterin diphosphate => Dihydropteroate. 6-Hydroxymethyl-7,8-dihydropterin diphosphate + 4-Aminobenzoate <=> Diphosphate + Dihydropteroate (R03067, EC 2.5.1.15). Catalysed by dihydropteroate synthase: BBJ41_05620.
(11) Dihydropteroate => Dihydrofolate. ATP + Dihydropteroate + L-Glutamate <=> ADP + Orthophosphate + Dihydrofolate (R02237, EC 6.3.2.12, 6.3.2.17). Catalysed by dihydrofolate synthase / folylpolyglutamate synthase: BBJ41_18270.
(12) Dihydrofolate <=> Tetrahydrofolate. Tetrahydrofolate + NAD+ <=> Dihydrofolate + NADH + H+ (R00936, EC 1.5.1.3). Catalysed by dihydrofolate reductase: BBJ41_06730. Alternatively: Tetrahydrofolate + NADP+ <=> Dihydrofolate + NADPH + H+ (R00939, EC 1.5.1.3). Catalysed by dihydrofolate reductase: BBJ41_06730.

NAD biosynthesis, aspartate => quinolinate => NAD (module M00115, complete in this genome):
(1) L-Aspartate => Iminoaspartate. L-Aspartate + Oxygen <=> Iminoaspartate + Hydrogen peroxide (R00481, EC 1.4.3.16). Catalysed by L-aspartate oxidase: BBJ41_16280. Alternatively: L-Aspartate + NAD+ <=> Iminoaspartate + NADH + H+ (R07410, EC 1.4.1.21). Catalysed by aspartate dehydrogenase: BBJ41_22815. Alternatively: L-Aspartate + NADP+ <=> Iminoaspartate + NADPH + H+ (R07407, EC 1.4.1.21). Catalysed by aspartate dehydrogenase: BBJ41_22815.
(2) Iminoaspartate => Quinolinate. Quinolinate + 2 H2O + Orthophosphate <=> Iminoaspartate + Glycerone phosphate (R04292, EC 2.5.1.72). Catalysed by quinolinate synthase: BBJ41_16270.
(3) Quinolinate => Nicotinate D-ribonucleotide. Reaction R03348 (BBJ41_16275), as in step 7 of module M00912.
(4) Nicotinate D-ribonucleotide => Deamino-NAD+. Reaction R03005 (BBJ41_17465), as in step 8 of module M00912.
(5) Deamino-NAD+ => NAD+. Reaction R00189 (BBJ41_26325), as in step 9 of module M00912. Alternatively: Reaction R00257 (BBJ41_16725), as in step 9 of module M00912.

Pyrimidine ribonucleotide biosynthesis, UMP => UDP/UTP,CDP/CTP (module M00052, complete in this genome):
(1) UMP <=> UDP. ATP + UMP <=> ADP + UDP (R00158, EC 2.7.4.22). Catalysed by uridylate kinase: BBJ41_01825.
(2) UDP <=> UTP. ATP + UDP <=> ADP + UTP (R00156, EC 2.7.4.6). Catalysed by nucleoside-diphosphate kinase: BBJ41_02920.
(3) UTP => CTP. ATP + UTP + Ammonia <=> ADP + Orthophosphate + CTP (R00571, EC 6.3.4.2). Catalysed by CTP synthase: BBJ41_00495. Alternatively: ATP + UTP + L-Glutamine + H2O <=> ADP + Orthophosphate + CTP + L-Glutamate (R00573, EC 6.3.4.2). Catalysed by CTP synthase: BBJ41_00495.
(4) CTP <=> CDP. ATP + CDP <=> ADP + CTP (R00570, EC 2.7.4.6). Catalysed by nucleoside-diphosphate kinase: BBJ41_02920.

Pantothenate biosynthesis, valine/L-aspartate => pantothenate (module M00119, complete in this genome):
(1) L-Valine <=> 3-Methyl-2-oxobutanoic acid. L-Valine + 2-Oxoglutarate <=> 3-Methyl-2-oxobutanoic acid + L-Glutamate (R01214, EC 2.6.1.42). Catalysed by branched-chain amino acid aminotransferase: BBJ41_15650.
(2) 3-Methyl-2-oxobutanoic acid => 2-Dehydropantoate. 5,10-Methylenetetrahydrofolate + 3-Methyl-2-oxobutanoic acid + H2O <=> Tetrahydrofolate + 2-Dehydropantoate (R01226, EC 2.1.2.11). Catalysed by 3-methyl-2-oxobutanoate hydroxymethyltransferase: BBJ41_08480, BBJ41_29895.
(3) 2-Dehydropantoate => (R)-Pantoate. (R)-Pantoate + NADP+ <=> 2-Dehydropantoate + NADPH + H+ (R02472, EC 1.1.1.169). Catalysed by 2-dehydropantoate 2-reductase: BBJ41_02300, BBJ41_15900, BBJ41_16115, BBJ41_23795.
(4) New starting compound: L-Aspartate => beta-Alanine. L-Aspartate <=> beta-Alanine + CO2 (R00489, EC 4.1.1.11). Catalysed by aspartate 1-decarboxylase: BBJ41_16580.
(5) (R)-Pantoate + beta-Alanine => Pantothenate. ATP + (R)-Pantoate + beta-Alanine <=> AMP + Diphosphate + Pantothenate (R02473, EC 6.3.2.1). Catalysed by pantoate--beta-alanine ligase: BBJ41_16585.

Coenzyme A biosynthesis, pantothenate => CoA (module M00120, complete in this genome):
(1) Pantothenate => D-4'-Phosphopantothenate. ATP + Pantothenate <=> ADP + D-4'-Phosphopantothenate (R03018, EC 2.7.1.33). Catalysed by type III pantothenate kinase: BBJ41_14125.
(2) D-4'-Phosphopantothenate => (R)-4'-Phosphopantothenoyl-L-cysteine. CTP + D-4'-Phosphopantothenate + L-Cysteine <=> CMP + Diphosphate + (R)-4'-Phosphopantothenoyl-L-cysteine (R04231, EC 6.3.2.5). Catalysed by phosphopantothenoylcysteine decarboxylase / phosphopantothenate---cysteine ligase: BBJ41_16230.
(3) (R)-4'-Phosphopantothenoyl-L-cysteine => Pantetheine 4'-phosphate. (R)-4'-Phosphopantothenoyl-L-cysteine <=> Pantetheine 4'-phosphate + CO2 (R03269, EC 4.1.1.36). Catalysed by phosphopantothenoylcysteine decarboxylase / phosphopantothenate---cysteine ligase: BBJ41_16230.
(4) Pantetheine 4'-phosphate => Dephospho-CoA. ATP + Pantetheine 4'-phosphate <=> Diphosphate + Dephospho-CoA (R03035, EC 2.7.7.3). Catalysed by pantetheine-phosphate adenylyltransferase: BBJ41_14725.
(5) Dephospho-CoA => CoA. ATP + Dephospho-CoA <=> ADP + CoA (R00130, EC 2.7.1.24). Catalysed by dephospho-CoA kinase: BBJ41_09470.

Biotin biosynthesis, pimeloyl-ACP/CoA => biotin (module M00123, complete in this genome):
(1) Pimeloyl-[acyl-carrier protein] => 8-Amino-7-oxononanoate. Pimeloyl-[acyl-carrier protein] + L-Alanine <=> 8-Amino-7-oxononanoate + Acyl-carrier protein + CO2 (R10124, EC 2.3.1.47). Catalysed by 8-amino-7-oxononanoate synthase: BBJ41_08280, BBJ41_13990.
(2) New starting compound: Pimeloyl-CoA => 8-Amino-7-oxononanoate. Pimeloyl-CoA + L-Alanine <=> 8-Amino-7-oxononanoate + CoA + CO2 (R03210, EC 2.3.1.47). Catalysed by 8-amino-7-oxononanoate synthase: BBJ41_08280, BBJ41_13990.
(3) 8-Amino-7-oxononanoate => 7,8-Diaminononanoate. S-Adenosyl-L-methionine + 8-Amino-7-oxononanoate <=> S-Adenosyl-4-methylthio-2-oxobutanoate + 7,8-Diaminononanoate (R03231, EC 2.6.1.62). Catalysed by adenosylmethionine---8-amino-7-oxononanoate aminotransferase: BBJ41_13995.
(4) 7,8-Diaminononanoate => Dethiobiotin. ATP + 7,8-Diaminononanoate + CO2 <=> ADP + Orthophosphate + Dethiobiotin (R03182, EC 6.3.3.3). Catalysed by dethiobiotin synthetase: BBJ41_13985.
(5) Dethiobiotin => Biotin. Dethiobiotin + Sulfur donor + 2 S-Adenosyl-L-methionine + 2 e- + 2 H+ <=> Biotin + 2 L-Methionine + 2 5'-Deoxyadenosine (R01078, EC 2.8.1.6). Catalysed by biotin synthase: BBJ41_13980.

Molybdenum cofactor biosynthesis, GTP => molybdenum cofactor (module M00880, complete in this genome):
(1) GTP => (8S)-3',8-Cyclo-7,8-dihydroguanosine 5'-triphosphate. GTP + S-Adenosyl-L-methionine + Reduced acceptor <=> (8S)-3',8-Cyclo-7,8-dihydroguanosine 5'-triphosphate + 5'-Deoxyadenosine + L-Methionine + Acceptor (R09394, EC 4.1.99.22). Catalysed by GTP 3',8-cyclase: BBJ41_03155, BBJ41_06590, BBJ41_36050.
(2) (8S)-3',8-Cyclo-7,8-dihydroguanosine 5'-triphosphate => Precursor Z. (8S)-3',8-Cyclo-7,8-dihydroguanosine 5'-triphosphate + H2O <=> Precursor Z + Diphosphate (R11372, EC 4.6.1.17). Catalysed by cyclic pyranopterin monophosphate synthase: BBJ41_15615.
(3) Precursor Z => Molybdopterin. Precursor Z + 2 Thiocarboxy-[sulfur-carrier protein] <=> Molybdopterin + 2 Sulfur-carrier protein (R09395, EC 2.8.1.12). Catalysed by molybdopterin synthase catalytic subunit: BBJ41_02740, BBJ41_36045.
(4) Molybdopterin => Adenylated molybdopterin. ATP + Molybdopterin <=> Diphosphate + Adenylated molybdopterin (R09726, EC 2.7.7.75). Catalysed by molybdopterin adenylyltransferase: BBJ41_06745.
(5) Adenylated molybdopterin => Molybdoenzyme molybdenum cofactor. Adenylated molybdopterin + Molybdate <=> Molybdoenzyme molybdenum cofactor + AMP + H2O (R09735, EC 2.10.1.1). Catalysed by molybdopterin molybdotransferase: BBJ41_02730, BBJ41_06600, BBJ41_35925, BBJ41_36055.

Adenine ribonucleotide biosynthesis, IMP => ADP,ATP (module M00049, complete in this genome):
(1) IMP => N6-(1,2-Dicarboxyethyl)-AMP. GTP + IMP + L-Aspartate <=> GDP + Orthophosphate + N6-(1,2-Dicarboxyethyl)-AMP (R01135, EC 6.3.4.4). Catalysed by adenylosuccinate synthase: BBJ41_02990, BBJ41_34485.
(2) N6-(1,2-Dicarboxyethyl)-AMP => AMP. N6-(1,2-Dicarboxyethyl)-AMP <=> Fumarate + AMP (R01083, EC 4.3.2.2). Catalysed by adenylosuccinate lyase: BBJ41_08920.
(3) AMP => ADP. ATP + AMP <=> 2 ADP (R00127, EC 2.7.4.3). Catalysed by adenylate kinase: BBJ41_16070.
(4) ADP => ATP. ATP + NDP <=> ADP + Nucleoside triphosphate (R00331, EC 2.7.4.6). Catalysed by nucleoside-diphosphate kinase: BBJ41_02920.

Lipoic acid biosynthesis, plants and bacteria, octanoyl-ACP => dihydrolipoyl-E2/H (module M00881, complete in this genome):
(1) Octanoyl-[acp] => [Lipoyl-carrier protein E2]-N6-octanoyl-L-lysine. Octanoyl-[acp] + Lipoyl-carrier protein E2 <=> [Lipoyl-carrier protein E2]-N6-octanoyl-L-lysine + Acyl-carrier protein (R12427, EC 2.3.1.181). Catalysed by lipoyl(octanoyl) transferase: BBJ41_14210.
(2) [Lipoyl-carrier protein E2]-N6-octanoyl-L-lysine => Enzyme N6-(dihydrolipoyl)lysine. [Lipoyl-carrier protein E2]-N6-octanoyl-L-lysine + [Fe-S] cluster scaffold protein carrying a [4Fe-4S]2+ cluster + 2 S-Adenosyl-L-methionine + 2 Reduced [2Fe-2S] ferredoxin + 8 H+ <=> Enzyme N6-(dihydrolipoyl)lysine + [Fe-S] cluster scaffold protein + 2 Hydrogen sulfide + 4 Fe2+ + 2 L-Methionine + 2 5'-Deoxyadenosine + 2 Oxidized [2Fe-2S] ferredoxin (R12423, EC 2.8.1.8). Catalysed by lipoyl synthase: BBJ41_02810, BBJ41_14215.
(3) From the substrate of step 1: Octanoyl-[acp] => [Glycine cleavage system H]-N6-octanoyl-L-lysine. Octanoyl-[acp] + Glycine cleavage system H <=> [Glycine cleavage system H]-N6-octanoyl-L-lysine + Acyl-carrier protein (R12428, EC 2.3.1.181). Catalysed by lipoyl(octanoyl) transferase: BBJ41_14210.
